One subsystem of EcanceriGB1 (maureencarey/paradigm), a genome-scale metabolic model of an organism or community that the file does not name: 6 reactions and 6 genes.
The model file names no subsystems; reactions are grouped by the subsystem or pathway that their identifiers have in BiGG, VMH, KEGG or MetaCyc, so a group may be only a fragment of its pathway.

reaction | equation | compartment | EC | gene rule | PMID
L-fucose isomerase | D Arabinose => D-Ribulose | cytosol | 5.3.1.3 | ECANGB1_2438-t39_1-p1 | -
Glycerol-3-phosphate dehydrogenase (NADP) | Glycerol 3-phosphate + NADP+ => Dihydroxyacetone phosphate + H+ + NADPH | cytosol | 1.1.1.94 | ECANGB1_2198-t39_1-p1 | -
Alpha,alpha-trehalose-phosphate synthase (UDP-forming) | D-Glucose 6-phosphate + UDPglucose => H+ + Alpha,alpha'-Trehalose 6-phosphate + UDP | cytosol | 2.4.1.15 | (ECANGB1_1735-t39_1-p1 and ECANGB1_901-t39_1-p1) or ECANGB1_1735-t39_1-p1 | -
Trehalose-phosphatase | H2O + Alpha,alpha'-Trehalose 6-phosphate => Phosphate + Trehalose | cytosol | 3.1.3.12 | (ECANGB1_1735-t39_1-p1 and ECANGB1_901-t39_1-p1) or ECANGB1_1735-t39_1-p1 or ECANGB1_901-t39_1-p1 | -
Phosphomannomutase | D-Mannose 1-phosphate => D-Mannose 6-phosphate | cytosol | 5.4.2.8 | ECANGB1_1659-t39_1-p1 or ECANGB1_460-t39_1-p1 | -
Mannose-6-phosphate isomerase | D-Mannose 6-phosphate => D-Fructose 6-phosphate | cytosol | 5.3.1.8 | ECANGB1_1659-t39_1-p1 | -

Subsystem: Alternate Carbon Metabolism